peptidoglycan recycling II in an organism or community that the file does not name
Subsystem of output_orthofinder_from_IAI1 (PaulineGHG/aucomana), a genome-scale metabolic model of an organism or community that the file does not name. It holds 5 reactions and 8 genes.

reaction | equation | compartment | EC | gene rule | PMID
N-acetylmuramoyl-l-alanine amidase II | GlcNAc-1,6-anhMurNAc-L-Ala-γ-D-Glu-DAP-D-Ala + H2O => N-acetyl-β-D-glucosamine-1,6-anhydro-N-acetyl-β-D-muramate + L-alanyl-γ-D-glutamyl-meso-2,6-diaminopimeloyl-D-alanine | cytosol | - | (CP000802_1_0114) or (CP000802_1_4410) or (CP000802_1_2956) or (CP000802_1_2561) | -
beta N-acetyl-glucosaminidase | N-acetyl-β-D-glucosamine-1,6-anhydro-N-acetyl-β-D-muramate + H2O => N-acetyl-β-D-glucosamine + 1,6-anhydro-N-acetyl-β-muramate | cytosol | - | CP000802_1_1225 | -
anhydro-N-acetylmuramic acid kinase | 1,6-anhydro-N-acetyl-β-muramate + ATP + H2O => H+ + N-acetyl-D-muramate 6-phosphate + ADP | cytosol | - | CP000802_1_1708 | -
L,D-carboxypeptidase A | L-alanyl-γ-D-glutamyl-meso-2,6-diaminopimeloyl-D-alanine + H2O => L-alanyl-γ-D-glutamyl-meso-diaminopimelate + D-alanine | cytosol | - | CP000802_1_1289 | -
UDP-N-acetylmuramate:L-alanyl-gamma-D-glutamyl- meso-diaminopimelate ligase | UDP-N-acetyl-α-D-muramate + L-alanyl-γ-D-glutamyl-meso-diaminopimelate + ATP => H+ + UDP-N-acetyl-α-D-muramoyl-L-alanyl-γ-D-glutamyl-meso-2,6-diaminopimelate + ADP + phosphate | cytosol | - | CP000802_1_4485 | -

Genes: CP000802_1_4485, CP000802_1_1708, CP000802_1_0114, CP000802_1_4410, CP000802_1_2956, CP000802_1_2561, CP000802_1_1225, CP000802_1_1289